One subsystem of P3_H11 (Mvgnu/glyclact), a genome-scale metabolic model of an organism or community that the file does not name: 3 reactions and 1 gene.
The model file names no subsystems; reactions are grouped by the subsystem or pathway that their identifiers have in BiGG, VMH, KEGG or MetaCyc, so a group may be only a fragment of its pathway.

1. Fatty acid  CoA ligase  hexadecanoate, EC 6.2.1.3
   ATP + CoA + Hexadecanoate (n-C16:0) => AMP + Palmitoyl-CoA (n-C16:0CoA) + Diphosphate  (cytosol)
   Genes: FBBCLEJG_00957
   Rhea 30751, 30752; KEGG R01280; MetaNetX MNXR99153

2. Fatty acid  CoA ligase  hexadecenoate
   ATP + CoA + Hexadecenoate (n-C16:1) => AMP + Hexadecenoyl-CoA (n-C16:1CoA) + Diphosphate  (cytosol)
   Genes: FBBCLEJG_00957
   MetaNetX MNXR99156

3. Fatty acid  CoA ligase  octadecenoate
   ATP + CoA + Octadecenoate (n-C18:1) => AMP + Octadecenoyl-CoA (n-C18:1CoA) + Diphosphate  (cytosol)
   Genes: FBBCLEJG_00957
   MetaNetX MNXR99168

Subsystem: Fatty acid activation